Glycine, serine and threonine metabolism in Homo sapiens
Subsystem of ecModel_batch (SysBioChalmers/EnzymeConstrained_humanModels), a genome-scale metabolic model of Homo sapiens. It holds 65 reactions and 29 genes.

- ATP + homoserine -> ADP + H+ + O-phospho-L-homoserine in the cytosol. HMR_9718 (EC 2.7.1.39), no gene assigned.
- H2O + O-phospho-L-homoserine -> Pi + threonine in the cytosol. HMR_9486 (EC 4.2.3.1), encoded by THNSL1.
- threonine [cytosol] + 2.0276e-06 prot_Q96GA7 [extracellular] -> 2-oxobutyrate [cytosol] + H+ [cytosol] + NH3 [cytosol]. (No1), encoded by SDSL.
- ATP [cytosol] + glycerate [cytosol] + 1.3889e-06 prot_Q8IVS8 [extracellular] -> 3-phospho-D-glycerate [cytosol] + ADP [cytosol] + H+ [cytosol]. (No1), encoded by GLYCTK.
- 3-phospho-D-glycerate + NAD+ -> pmet_HMR_3839 in the cytosol. (arm), encoded by PHGDH or UBAC2.
- pmet_HMR_3839 [cytosol] + 8.9318e-07 prot_O43175 [extracellular] -> 3-phosphonooxypyruvate [cytosol] + H+ [cytosol] + NADH [cytosol]. (No1), encoded by PHGDH.
- 3-phosphonooxypyruvate [cytosol] + glutamate [cytosol] + 0.00015873 prot_Q9Y617 [extracellular] -> 3-phosphoserine [cytosol] + AKG [cytosol]. (No1), encoded by PSAT1.
- 3-phosphoserine + H2O -> pmet_HMR_3843 in the cytosol. (arm), encoded by VPS29 or PSPH.
- pmet_HMR_3843 [cytosol] + 3.4549e-07 prot_Q9UBQ0 [extracellular] -> Pi [cytosol] + serine [cytosol]. (No1), encoded by VPS29.
- serine [cytosol] + THF [cytosol] + 3.1037e-05 prot_P34896 [extracellular] -> 5,10-methylene-THF [cytosol] + glycine [cytosol] + H2O [cytosol]. (No1), encoded by SHMT1.
- 5,10-methylene-THF [cytosol] + glycine [cytosol] + H2O [cytosol] + 5.5556e-05 prot_P34896 [extracellular] -> serine [cytosol] + THF [cytosol]. (reversible) (No1), encoded by SHMT1.
- serine -> pmet_HMR_3883 in the cytosol. (arm), encoded by SDSL or SRR.
- pmet_HMR_3883 [cytosol] + 2.0276e-06 prot_Q96GA7 [extracellular] -> H+ [cytosol] + NH3 [cytosol] + pyruvate [cytosol]. (No1), encoded by SDSL.
- pyruvate [cytosol] + serine [cytosol] + 0.0007716 prot_P21549 [extracellular] -> alanine [cytosol] + hydroxypyruvate [cytosol]. (No1), encoded by AGXT.
- acetate [cytosol] + alanine [cytosol] + 1.5694e-06 prot_Q03154 [extracellular] -> H2O [cytosol] + N-acetyl-L-alanine [cytosol]. (reversible) (No1), encoded by ACY1.
- H2O [cytosol] + N-acetyl-L-alanine [cytosol] + 1.5694e-06 prot_Q03154 [extracellular] -> acetate [cytosol] + alanine [cytosol]. (No1), encoded by ACY1.
- pmet_HMR_3883 [cytosol] + 0.00019701 prot_Q9GZT4 [extracellular] -> H+ [cytosol] + NH3 [cytosol] + pyruvate [cytosol]. (No2), encoded by SRR.
- serine -> pmet_HMR_4200 in the cytosol. (arm), encoded by SDSL or SRR.
- 2.0276e-06 prot_Q96GA7 [extracellular] + pmet_HMR_4200 [cytosol] -> dehydroalanine [cytosol] + H2O [cytosol]. (No1), encoded by SDSL.
- dehydroalanine + H2O -> pmet_HMR_3974 in the cytosol. (arm), encoded by SDSL or SRR.
- 2.0276e-06 prot_Q96GA7 [extracellular] + pmet_HMR_3974 [cytosol] -> H+ [cytosol] + NH3 [cytosol] + pyruvate [cytosol]. (No1), encoded by SDSL.
- 0.00019701 prot_Q9GZT4 [extracellular] + pmet_HMR_3974 [cytosol] -> H+ [cytosol] + NH3 [cytosol] + pyruvate [cytosol]. (No2), encoded by SRR.
- 0.00019701 prot_Q9GZT4 [extracellular] + pmet_HMR_4200 [cytosol] -> dehydroalanine [cytosol] + H2O [cytosol]. (No2), encoded by SRR.
- 5 ATP [cytosol] + 5 glutamate [cytosol] + THF [cytosol] + 0.00023742 prot_Q05932 [extracellular] -> 5 ADP [cytosol] + 5 Pi [cytosol] + THF-hexaglutamate [cytosol]. (No1), encoded by FPGS.
- 5 H2O [cytosol] + THF-hexaglutamate [cytosol] + 5.763e-06 prot_Q92820 [extracellular] -> 5 glutamate [cytosol] + THF [cytosol]. (No1), encoded by GGH.
- pmet_HMR_3843 [cytosol] + 3.4549e-07 prot_P78330 [extracellular] -> Pi [cytosol] + serine [cytosol]. (No2), encoded by PSPH.
- 3-phosphoserine [cytosol] + AKG [cytosol] + 3.4722e-05 prot_Q9Y617 [extracellular] -> 3-phosphonooxypyruvate [cytosol] + glutamate [cytosol]. (reversible) (No1), encoded by PSAT1.
- 3-phosphonooxypyruvate + H+ + NADH -> pmet_HMR_3839_REV in the cytosol. (reversible) (arm), encoded by PHGDH or UBAC2.
- 3.5251e-08 prot_O43175 [extracellular] + pmet_HMR_3839_REV [cytosol] -> 3-phospho-D-glycerate [cytosol] + NAD+ [cytosol]. (reversible) (No1), encoded by PHGDH.
- 3.5251e-08 prot_Q8NBM4 [extracellular] + pmet_HMR_3839_REV [cytosol] -> 3-phospho-D-glycerate [cytosol] + NAD+ [cytosol]. (reversible) (No2), encoded by UBAC2.
- pmet_HMR_3839 [cytosol] + 8.9318e-07 prot_Q8NBM4 [extracellular] -> 3-phosphonooxypyruvate [cytosol] + H+ [cytosol] + NADH [cytosol]. (No2), encoded by UBAC2.
- ATP [mitochondria] + glycerate [mitochondria] + 1.3889e-06 prot_Q8IVS8 [extracellular] -> 3-phospho-D-glycerate [mitochondria] + ADP [mitochondria] + H+ [mitochondria]. (No1), encoded by GLYCTK.
- H2O [peroxisome] + O2 [peroxisome] + sarcosine [peroxisome] + 0.0042735 prot_Q9UL12 [extracellular] -> formaldehyde [peroxisome] + glycine [peroxisome] + H2O2 [peroxisome]. (No1), encoded by SARDH.
- aminoacetone [cytosol] + H2O [cytosol] + O2 [cytosol] + 0.00019026 prot_Q16853 [extracellular] -> H+ [cytosol] + H2O2 [cytosol] + methylglyoxal [cytosol] + NH3 [cytosol]. (No1), encoded by AOC3.
- H+ [cytosol] + methylglyoxal [cytosol] + NADH [cytosol] + 1.2626e-09 prot_Q9UBQ7 [extracellular] -> D-lactaldehyde [cytosol] + NAD+ [cytosol]. (No1), encoded by GRHPR.
- choline [cytosol] + NAD+ [cytosol] + 1.7156e-06 prot_Q8NE62 [extracellular] -> betaine [cytosol] + H+ [cytosol] + NADH [cytosol]. (No1), encoded by CHDH.
- choline [mitochondria] + FAD [mitochondria] + 1.7156e-06 prot_Q8NE62 [extracellular] -> betaine [mitochondria] + FADH2 [mitochondria]. (No1), encoded by CHDH.
- formaldehyde + H+ + NADPH + sarcosine -> dimethylglycine + H2O + NADP+ in the cytosol. N, N-Dimethylglycine:Electron-Transfer Flavoprotein Oxidoreductase (Demethylating) (EC 1.5.8.4), encoded by PDPR.
- dimethylglycine + H2O + NADP+ -> formaldehyde + H+ + NADPH + sarcosine in the cytosol. (reversible) (EC 1.5.8.4), encoded by PDPR.
- H+ + L-2-amino-3-oxobutanoic acid -> CO2 + aminoacetone in the mitochondria. HMR_3860, no gene assigned.
- FADH2 [mitochondria] + methacrylyl-CoA [mitochondria] + 6.825e-06 prot_P45954 [extracellular] -> FAD [mitochondria] + isobutyryl-CoA [mitochondria]. (No1), encoded by ACADSB.
- FAD [mitochondria] + isobutyryl-CoA [mitochondria] + 6.825e-06 prot_P45954 [extracellular] -> FADH2 [mitochondria] + methacrylyl-CoA [mitochondria]. (reversible) (No1), encoded by ACADSB.
- 3-methylcrotonyl-CoA [mitochondria] + FADH2 [mitochondria] + 6.825e-06 prot_P45954 [extracellular] -> FAD [mitochondria] + isovaleryl-CoA [mitochondria]. (No1), encoded by ACADSB.
- FAD [mitochondria] + isovaleryl-CoA [mitochondria] + 2.7778e-05 prot_P45954 [extracellular] -> 3-methylcrotonyl-CoA [mitochondria] + FADH2 [mitochondria]. (reversible) (No1), encoded by ACADSB.
- 2-methylbutyryl-CoA [mitochondria] + FAD [mitochondria] + 6.825e-06 prot_P45954 [extracellular] -> FADH2 [mitochondria] + tiglyl-CoA [mitochondria]. (No1), encoded by ACADSB.
- FADH2 [mitochondria] + tiglyl-CoA [mitochondria] + 6.825e-06 prot_P45954 [extracellular] -> 2-methylbutyryl-CoA [mitochondria] + FAD [mitochondria]. (reversible) (No1), encoded by ACADSB.
- CoA [mitochondria] + L-2-amino-3-oxobutanoic acid [mitochondria] + 1.5874e-05 prot_O75600 [extracellular] -> acetyl-CoA [mitochondria] + glycine [mitochondria]. (No1), encoded by GCAT.
- acetyl-CoA [mitochondria] + glycine [mitochondria] + 1.5874e-05 prot_O75600 [extracellular] -> CoA [mitochondria] + L-2-amino-3-oxobutanoic acid [mitochondria]. (reversible) (No1), encoded by GCAT.
- glycine + H+ + succinyl-CoA -> pmet_HMR_4742 in the mitochondria. (arm), encoded by ALAS1 or CPNE7.
- 0.00030193 prot_P13196 [extracellular] + pmet_HMR_4742 [mitochondria] -> 5-aminolevulinate [mitochondria] + CO2 [mitochondria] + CoA [mitochondria]. (No1), encoded by ALAS1.
- 0.00030193 prot_Q9UBL6 [extracellular] + pmet_HMR_4742 [mitochondria] -> 5-aminolevulinate [mitochondria] + CO2 [mitochondria] + CoA [mitochondria]. (No2), encoded by CPNE7.
- 5,10-methylene-THF [mitochondria] + glycine [mitochondria] + H2O [mitochondria] + 5.5556e-05 prot_P34897 [extracellular] -> serine [mitochondria] + THF [mitochondria]. (No1), encoded by SHMT2.
- serine [mitochondria] + THF [mitochondria] + 3.1037e-05 prot_P34897 [extracellular] -> 5,10-methylene-THF [mitochondria] + glycine [mitochondria] + H2O [mitochondria]. (reversible) (No1), encoded by SHMT2.
- glycine + succinyl-CoA -> pmet_HMR_3939_REV in the mitochondria. (reversible) (arm), encoded by ALAS1 or CPNE7.
- 0.00030193 prot_P13196 [extracellular] + pmet_HMR_3939_REV [mitochondria] -> 2-amino-3-oxoadipate [mitochondria] + CoA [mitochondria]. (reversible) (No1), encoded by ALAS1.
- 2-amino-3-oxoadipate + CoA -> pmet_HMR_3939 in the mitochondria. (arm), encoded by ALAS1 or CPNE7.
- pmet_HMR_3939 [mitochondria] + 0.00030193 prot_P13196 [extracellular] -> glycine [mitochondria] + succinyl-CoA [mitochondria]. (No1), encoded by ALAS1.
- pmet_HMR_3939 [mitochondria] + 0.00030193 prot_Q9UBL6 [extracellular] -> glycine [mitochondria] + succinyl-CoA [mitochondria]. (No2), encoded by CPNE7.
- 0.00030193 prot_Q9UBL6 [extracellular] + pmet_HMR_3939_REV [mitochondria] -> 2-amino-3-oxoadipate [mitochondria] + CoA [mitochondria]. (reversible) (No2), encoded by CPNE7.
- ATP [cytosol] + creatine [cytosol] + 6.6613e-07 prot_P12277 [extracellular] -> ADP [cytosol] + creatine-phosphate [cytosol] + H+ [cytosol]. (No1), encoded by CKB.
- ADP [cytosol] + creatine-phosphate [cytosol] + H+ [cytosol] + 5.7475e-07 prot_P12277 [extracellular] -> ATP [cytosol] + creatine [cytosol]. (reversible) (No1), encoded by CKB.
- H+ [mitochondria] + lipoamide [mitochondria] + NADH [mitochondria] + 4.2801e-07 prot_P09622 [extracellular] + 4.2801e-07 prot_P23378 [extracellular] + 4.2801e-07 prot_P23434 [extracellular] + 4.2801e-07 prot_P48728 [extracellular] -> dihydrolipoamide [mitochondria] + NAD+ [mitochondria]. (No1), encoded by DLD and GCSH and AMT and GLDC.
- dihydrolipoamide [mitochondria] + NAD+ [mitochondria] + 3.0899e-07 prot_P09622 [extracellular] + 3.0899e-07 prot_P23378 [extracellular] + 3.0899e-07 prot_P23434 [extracellular] + 3.0899e-07 prot_P48728 [extracellular] -> H+ [mitochondria] + lipoamide [mitochondria] + NADH [mitochondria]. (reversible) (No1), encoded by DLD and GCSH and AMT and GLDC.
- glyoxalate [cytosol] + H+ [cytosol] + NADPH [cytosol] + 3.3029e-06 prot_Q9UBQ7 [extracellular] -> glycolate [cytosol] + NADP+ [cytosol]. (No1), encoded by GRHPR.
- glycolate [cytosol] + NADP+ [cytosol] + 4.1459e-06 prot_Q9UBQ7 [extracellular] -> glyoxalate [cytosol] + H+ [cytosol] + NADPH [cytosol]. (reversible) (No1), encoded by GRHPR.

Genes: PDPR, THNSL1, GLYCTK, ACADSB, PHGDH, UBAC2, PSAT1, VPS29, PSPH, SHMT1, GCAT, SARDH, AOC3, GRHPR, SDSL, SRR, ALAS1, CPNE7, AGXT, ACY1, CKB, CHDH, SHMT2, FPGS, GGH, DLD, GCSH, AMT, GLDC